AGORA2 Campylobacter jejuni subsp jejuni 55037: Zeatin biosynthesis
Organism: Campylobacter jejuni subsp jejuni 55037
4 reactions and 4 genes.

1. 2-Isopentenyl-diphosphate:ATP delta2-isopentenyltransferase (2IPDPIPT)
   ATP + Dimethylallyl diphosphate + H+ <-> Isopentenyladenosine-5-triphosphate + Diphosphate  (cytosol)
   Genes: WP_002876659.1 or CJE12_RS08275

2. O-Acetyl-L-serine acetate-lyase (adding N6-substituted adenine) (ASAL)
   O-Acetyl-L-serine + trans-Zeatin <-> Acetate + H+ + Lupinate  (cytosol)
   Genes: WP_002857190.1

3. 2-Isopentenyl-diphosphate:ADP delta2-isopentenyltransferase (IPDPIPT)
   ADP + Dimethylallyl diphosphate + H+ <-> Isopnetenyladenosine-5-diphosphate + Diphosphate  (cytosol)
   Genes: CJE12_RS08275 or WP_002876659.1

4. Thiazole tautomerase (TenI) (THZT)
   2-[(2R,5Z)-2-Carboxy-4-methylthiazol-5(2H)-ylidene]ethyl phosphate <-> 4-Methyl-5-[2-(phosphonooxy)ethyl]-1,3-thiazole-2-carboxylate  (cytosol)
   Genes: 889218.3.1207_3.peg